One subsystem of AGORA2 Staphylococcus aureus ST228 10497, a genome-scale metabolic model of Staphylococcus aureus ST228 10497, version 2.01: 3 reactions and 2 genes.

1. 6, 7-Dihydropteridine Reductase, EC 1.5.1.34
   6,7-dihydrobiopterin + proton + Nicotinamide adenine dinucleotide - reduced -> Nicotinamide adenine dinucleotide + 5,6,7,8-tetrahydrobiopterin  (cytosol)
   Genes: Staphylococcus_aureus_ST228_10497__.RAST.CDS.2375
   MetaNetX MNXR97436

2. GTP Cyclohydrolase I, EC 3.5.4.16
   GTP + Water -> 7,8-dihydroneopterin 3-triphosphate(4-) + Formate + proton  (cytosol)
   Genes: 1075077.3.522_2.peg
   Rhea 17476; KEGG R00424; MetaNetX MNXR100453

3. NADPH:6, 7-Dihydropteridine Oxidoreductase Ec:1.5.1.34
   6,7-dihydrobiopterin + proton + Nicotinamide adenine dinucleotide phosphate - reduced -> Nicotinamide adenine dinucleotide phosphate + 5,6,7,8-tetrahydrobiopterin  (cytosol)
   Genes: Staphylococcus_aureus_ST228_10497__.RAST.CDS.2375
   MetaNetX MNXR105334

Genes: Staphylococcus_aureus_ST228_10497__.RAST.CDS.2375, 1075077.3.522_2.peg

Subsystem: Tetrahydrobiopterin metabolism